iCN718 strain model 470.775: Glycerolipid metabolism
Organism: Acinetobacter baumannii strain 470.775
7 reactions and 10 genes.

1. D-Glyceraldehyde dehydrogenase, EC 1.2.1.3
   D-Glyceraldehyde + H2O + NAD+ <-> (R)-Glycerate + 2 H+ + NADH  (cytosol)
   Genes: ABAYE1028 or ABAYE1460 or ABAYE2333 or ABAYE2837

2. Glycerate kinase, EC 2.7.1.31
   ATP C10H12N5O13P3 + (R)-Glycerate <-> 3-Phospho-D-glycerate + ADP C10H12N5O10P2 + H+  (cytosol)
   Genes: ABAYE0849

3. Glycerol kinase, EC 2.7.1.30
   ATP C10H12N5O13P3 + Glycerol -> ADP C10H12N5O10P2 + Glycerol 3-phosphate + H+  (cytosol)
   Genes: ABAYE0816

4. G3PA
   Acetyl-CoA + Glycerol 3-phosphate -> 1-acyl-sn-glycerol 3-phosphate + CoA  (cytosol)
   Genes: ABAYE0397

5. TRILIP
   Triacylglycerol -> 1,2-Diacyl-sn-glycerol (dihexadecanoyl, n-C16:0) + 0.041 Beta hydroxy dodecanoic acid + 0.015 Decanoic acid + 0.048 Dodecanoic acid + 0.017 Heptadecanoic acid + 0.016 Heptadecenoic acid + 0.281 Hexadecanoic acid + 0.192 Hexadecenoic acid + 0.008 Octadecanoic acid + 0.375 Octadecenoic acid + 0.003 Pentadecanoic acid + 0.003 Tetradecanoic acid  (cytosol)
   Genes: ABAYE0325 or ABAYE2810

6. DILIP
   1,2-Diacyl-sn-glycerol (dihexadecanoyl, n-C16:0) -> Acylglycerol + 0.041 Beta hydroxy dodecanoic acid + 0.015 Decanoic acid + 0.048 Dodecanoic acid + 0.017 Heptadecanoic acid + 0.016 Heptadecenoic acid + 0.281 Hexadecanoic acid + 0.192 Hexadecenoic acid + 0.008 Octadecanoic acid + 0.375 Octadecenoic acid + 0.003 Pentadecanoic acid + 0.003 Tetradecanoic acid  (cytosol)
   Genes: ABAYE0325 or ABAYE2810

7. BIWLIP
   CoA + Triacylglycerol -> 1,2-Diacyl-sn-glycerol (dihexadecanoyl, n-C16:0) + 0.041 Beta hydroxy dodecanoic acid + 0.015 Decanoic acid + 0.048 Dodecanoic acid + 0.017 Heptadecanoic acid + 0.016 Heptadecenoic acid + 0.281 Hexadecanoic acid + 0.192 Hexadecenoic acid + 0.008 Octadecanoic acid + 0.375 Octadecenoic acid + 0.003 Pentadecanoic acid + 0.003 Tetradecanoic acid  (cytosol)
   Genes: ABAYE0708